Glutathione metabolism in Bartonella ancashensis
Subsystem of 1318743.3 (emmamglass/ProbioticsAndWomensHealth), a genome-scale metabolic model of Bartonella ancashensis. It holds 6 reactions and 6 genes.
The model file names no subsystems; reactions are grouped by the subsystem or pathway that their identifiers have in BiGG, VMH, KEGG or MetaCyc, so a group may be only a fragment of its pathway.
Identifiers like banc:PU02_0904 are KEGG genes, often of other species, which seem to stand in for this genome's matching genes.

- NADP + Isocitrate => NADPH + CO2 + 2-Oxoglutarate in the cytosol. Isocitrate Dehydrogenase (Nadp+) (EC 1.1.1.42), encoded by banc:PU02_0904.
- R-S-Cysteinylglycine + H2O <=> R-S-Alanine + Glycine in the cytosol. Cytosol Aminopeptidase (EC 3.4.11.1, 3.4.11.2, 3.4.11.23), encoded by banc:PU02_1213 or banc:PU02_0572.
- ATP + Glycine + gamma-Glutamylcysteine => ADP + Phosphate + GSH + H+ in the cytosol. Glutathione Synthase (EC 6.3.2.3), encoded by banc:PU02_0604.
- Oxidized glutathione + NADPH + H+ <=> NADP + 2 GSH in the cytosol. Glutathione Reductase (Nadph) (EC 1.6.4.2, 1.8.1.7), encoded by banc:PU02_1064.
- Cys-Gly + H2O <=> Glycine + L-Cysteine in the cytosol. L-cysteinylglycine dipeptidase (EC 3.4.11.1, 3.4.11.2, 3.4.11.23), encoded by banc:PU02_1213 or banc:PU02_0572.
- ATP + L-Glutamate + L-Cysteine => ADP + Phosphate + gamma-Glutamylcysteine + H+ in the cytosol. Gamma-Glutamylcysteine Synthetase (EC 6.3.2.2), encoded by banc:PU02_0011.